Cardiolipin Biosynthesis CL(a-13:0/i-22:0/i-19:0/i-15:0)[rac] (SMP0530985, PW559803)

Organism: Mus musculus
Category: Metabolite Pathway / Metabolic
Propagated by homology from PW513265

Description
Cardiolipin (CL) is an important component of the inner mitochondrial membrane where it constitutes about 20% of the total lipid composition. It is essential for the optimal function of numerous enzymes that are involved in mitochondrial energy metabolism (Wikipedia). Cardiolipin biosynthesis occurs mainly in the mitochondria, but there also exists an alternative synthesis route for CDP-diacylglycerol that takes place in the endoplasmic reticulum. This second route may supplement this pathway. All membrane-localized enzymes are coloured dark green in the image. First, dihydroxyacetone phosphate (or glycerone phosphate) from glycolysis is used by the cytosolic enzyme glycerol-3-phosphate dehydrogenase [NAD(+)] to synthesize sn-glycerol 3-phosphate. Second, the mitochondrial outer membrane enzyme glycerol-3-phosphate acyltransferase esterifies an acyl-group to the sn-1 position of sn-glycerol 3-phosphate to form 1-acyl-sn-glycerol 3-phosphate (lysophosphatidic acid or LPA). Third, the enzyme 1-acyl-sn-glycerol-3-phosphate acyltransferase converts LPA into phosphatidic acid (PA or 1,2-diacyl-sn-glycerol 3-phosphate) by esterifying an acyl-group to the sn-2 position of the glycerol backbone. PA is then transferred to the inner mitochondrial membrane to continue cardiolipin synthesis. Fourth, magnesium-dependent phosphatidate cytidylyltransferase catalyzes the conversion of PA into CDP-diacylglycerol. Fifth, CDP-diacylglycerol--glycerol-3-phosphate 3-phosphatidyltransferase synthesizes phosphatidylglycerophosphate (PGP). Sixth, phosphatidylglycerophosphatase and protein-tyrosine phosphatase dephosphorylates PGP to form phosphatidylglycerol (PG). Last, cardiolipin synthase catalyzes the synthesis of cardiolipin by transferring a phosphatidyl group from a second CDP-diacylglycerol to PG. It requires a divalent metal cation cofactor.

Reactions among these elements
1. Dihydroxyacetone phosphate + NADH => Glycerol 3-phosphate + NAD; catalysed by Glycerol-3-phosphate dehydrogenase [NAD(+)], cytoplasmic (Gpd1)
2. Anteisotridecanoyl-CoA + Glycerol 3-phosphate => Coenzyme A + LysoPA(a-13:0/0:0); catalysed by Glycerol-3-phosphate acyltransferase
3. LysoPA(a-13:0/0:0) + Isodocosanoyl-CoA => PA(a-13:0/i-22:0) + Coenzyme A; catalysed by 1-Acyl-sn-glycerol-3-phosphate acyltransferase epsilon
4. Cytidine triphosphate + PA(a-13:0/i-22:0) => Pyrophosphate + CDP-DG(a-13:0/i-22:0); catalysed by Phosphatidate cytidylyltransferase 2
5. CDP-DG(a-13:0/i-22:0) + Glycerol 3-phosphate => PGP(a-13:0/i-22:0) + Cytidine monophosphate; catalysed by CDP-diacylglycerol--glycerol-3-phosphate 3-phosphatidyltransferase, mitochondrial

Proteins
Glycerol-3-phosphate dehydrogenase [NAD(+)], cytoplasmic (Gpd1, P13707); Glycerol-3-phosphate dehydrogenase [NAD(+)], cytoplasmic (Gpd1, Q5DTS5); 1-Acyl-sn-glycerol-3-phosphate acyltransferase epsilon (Agpat5, Q9D1E8); 1-acyl-sn-glycerol-3-phosphate acyltransferase epsilon (Agpat5, Q8CGN6); Phosphatidate cytidylyltransferase 2 (Cds2, Q99L43); Phosphatidate cytidylyltransferase 2 (Cds2, Q6NSU1); CDP-diacylglycerol--glycerol-3-phosphate 3-phosphatidyltransferase, mitochondrial (Pgs1, Q8BHF7); CDP-diacylglycerol--glycerol-3-phosphate 3-phosphatidyltransferase, mitochondrial (Pgs1, Q8R4R7); Phosphatidylglycerophosphatase and protein-tyrosine phosphatase 1 (Ptpmt1, Q66GT5); Phosphatidylglycerophosphatase and protein-tyrosine phosphatase 1 (Ptpmt1, Q9D622); Glycerol-3-phosphate acyltransferase; Cardiolipin synthase

Genes in the diagram
Gpam, Crls1

Metabolites
Anteisotridecanoyl-CoA; CDP-DG(a-13:0/i-22:0); CDP-DG(i-19:0/i-15:0); Coenzyme A; Cytidine monophosphate; Cytidine triphosphate; Dihydroxyacetone phosphate; Glycerol 3-phosphate; Hydrogen Ion; Isodocosanoyl-CoA; LysoPA(a-13:0/0:0); NAD; NADH; PA(a-13:0/i-22:0); PG(16:0/16:0); PGP(a-13:0/i-22:0); Phosphate; Pyrophosphate; Water

References
PMID 3027100, PMID 3755721, PMID 3015943, PMID 1721057, PMID 16682971, PMID 16141072